Histidine metabolism in Parahaemophilus parainfluenzae
Subsystem of 729.347 (emmamglass/Bacterial_Pathogens_GENRE_Database), a genome-scale metabolic model of Parahaemophilus parainfluenzae. It holds 4 reactions and 3 genes.
The model file names no subsystems; reactions are grouped by the subsystem or pathway that their identifiers have in BiGG, VMH, KEGG or MetaCyc, so a group may be only a fragment of its pathway.
Identifiers like hpr:PARA_13590 are KEGG genes, often of other species, which seem to stand in for this genome's matching genes.

reaction | equation | compartment | EC | gene rule | PMID
5-Amino-2-oxopentanoate:2-oxoglutarate aminotransferase | imidazole acetol-phosphate + L-Glutamate <-> L-histidinol-phosphate + 2-Oxoglutarate | cytosol | 2.6.1.9 | hpr:PARA_13590 | -
Phosphoribosyl-Atp Pyrophosphatase | Phosphoribosyl-ATP + H2O -> Phosphoribosyl-AMP + PPi + 2 H+ | cytosol | 3.6.1.31 | vff:VITFI_CDS0187 | -
1-(5-phospho-D-ribosyl)-AMP 1,6-hydrolase | H2O + Phosphoribosyl-AMP <-> phosphoribosylformiminoaicar-phosphate | cytosol | 3.5.4.19 | vff:VITFI_CDS0187 | -
Imidazole acetaldehyde:NAD+ oxidoreductase | Imidazole acetaldehyde + H2O + NAD <-> 4-Imidazoleacetate + NADH + 2 H+ | cytosol | 1.2.1.3 | aseg:NCTC10977_01488 | -

Genes: hpr:PARA_13590, vff:VITFI_CDS0187, aseg:NCTC10977_01488